A KEGG organism pathway
Organism: Francisella orientalis LADL 07-285A (Prokaryotes > Bacteria > other Gammaproteobacteria > Francisella)
The steps and any description are KEGG's general ones. This genome's genes are matched to them by orthology.

Interactions and regulation (reference wiring, genes placed by orthology):
Key: -> activation, -| inhibition, => induced expression, =| repressed expression, --- binding, -+- dissociation, ..> indirect effect, -/- lost interaction, ... state change.
M973_09420 [acrA] --- M973_09425 [acrB]
the complex of M973_09420 [acrA] + M973_09425 [acrB] --- M973_09965 [tolC]
M973_08620 [lpxA] -> KDO2-lipid A

Genes:
M973_09420: RND transporter [K03585]
M973_09425: multidrug transporter AcrB [K18138]
M973_09965: membrane protein [K12340]
M973_08620: UDP-N-acetylglucosamine acyltransferase [K00677; EC 2.3.1.129]

Name of this pathway: Cationic antimicrobial peptide (CAMP) resistance - Francisella orientalis LADL 07-285A
KEGG pathway fnl01503
Class: Human Diseases > Drug resistance: antimicrobial

Cationic antimicrobial peptides (CAMPs) play an important role in host defense against microbial infection and are key components of the innate immune response. These are found among all classes of life ranging from prokaryotes to humans. In addition to the natural peptides, thousands of synthetic variants have been produced. CAMPs weaken the integrity of the bacterial inner and outer membranes and subsequently kill bacterial cells. On the other hand, bacteria have developed a number of mechanisms against CAMPs. These resistance mechanisms include decreased affinity to CAMPs by substitution of anionic cell surface constituents with cationic molecules; biosynthesis and crosslinking of cell envelope components; external trapping mechanisms that bind or neutralize the CAMPs by direct secretion of proteins, or the release of CAMPs binding molecules from the host cell surface; membrane efflux pumps; and production of peptidases.
